One subsystem of GCA_025147325.1 (dienerlab/2026_strain_course), a genome-scale metabolic model of an organism or community that the file does not name: 3 reactions and 2 genes.

reaction | equation | compartment | EC | gene rule | PMID
ATP:GTP 3'-diphosphotransferase | ATP + GTP => 2 H+ + AMP + Guanosine 5'-triphosphate,3'-diphosphate | cytosol | 2.7.6.5 | CP102262_1_123 or CP102262_1_2227 | -
GDP diphosphokinase | ATP + GDP => 2 H+ + AMP + Guanosine 3',5'-bis(diphosphate) | cytosol | 2.7.6.5 | CP102262_1_123 or CP102262_1_2227 | -
guanosine-3',5'-bis(diphosphate) 3'-diphosphohydrolase | H2O + Guanosine 3',5'-bis(diphosphate) => PPi + GDP | cytosol | 3.1.7.2 | CP102262_1_123 or CP102262_1_2227 | -

Genes: CP102262_1_123, CP102262_1_2227

Subsystem: ppGpp biosynthesis